AGORA2 Clostridium botulinum B str Eklund 17B: genome-scale metabolic model of Clostridium botulinum B str Eklund 17B (version 2.01)
AGORA2 reconstructs the metabolism of human-associated microbes: drafts from KBase/ModelSEED refined with the DEMETER pipeline (Heinken et al. 2023, PMID 36658342).

The model has 1679 reactions, 1593 metabolites and 1236 genes. Metabolites by compartment: cytosol 1406, extracellular space 187.

Subsystems (reactions, genes):
- Exchange/demand reaction: 202, 129
- Transport, extracellular: 197, 162
- Glycerophospholipid metabolism: 195, 68
- Fatty acid synthesis: 80, 9
- Nucleotide interconversion: 71, 69
- Cell wall biosynthesis: 49, 38
- Xenobiotics metabolism: 42, 37
- Glycolysis/gluconeogenesis: 35, 55
- Vitamin B12 metabolism: 31, 32
- Arginine and proline metabolism: 30, 43
- Valine, leucine, and isoleucine metabolism: 28, 33
- Starch and sucrose metabolism: 28, 25
- Folate metabolism: 24, 20
- Methionine and cysteine metabolism: 24, 38
- Pyruvate metabolism: 23, 55
- Pyrimidine synthesis: 23, 19
- Pyrimidine catabolism: 21, 29
- Peptide metabolism: 19, 6
- Pentose phosphate pathway: 19, 37
- Lysine metabolism: 18, 23
- Ubiquinone and other terpenoid-quinone biosynthesis: 18, 0
- Glycine, serine, alanine, and threonine metabolism: 18, 34
- Flavonoid, isoflavonoid, and polyphenol metabolism: 17, 15
- Aminosugar metabolism: 16, 34
- Fructose and mannose metabolism: 16, 31
- Purine catabolism: 15, 31
- Terpenoid backbone biosynthesis: 15, 15
- Phenylalanine metabolism: 15, 17
- NAD metabolism: 15, 26
- Tyrosine metabolism: 14, 35
- Miscellaneous: 14, 28
- Vitamin B2 metabolism: 13, 19
- Citric acid cycle: 12, 9
- Butanoate metabolism: 12, 14
- CoA synthesis: 11, 10
- Pentose and glucuronate interconversions: 11, 17
- Fatty acid oxidation: 11, 11
- Purine synthesis: 11, 10
- Propanoate metabolism: 10, 28
- Inositol phosphate metabolism: 10, 14
- Tryptophan metabolism: 10, 10
- Urea cycle: 10, 16
- Alanine and aspartate metabolism: 10, 15
- Beta-alanine metabolism: 9, 17
- Glutamate metabolism: 9, 18
- Thiamine metabolism: 9, 17
- Vitamin B6 metabolism: 8, 10
- Reactions with no subsystem: 8, 14
- Drug metabolism: 7, 4
- Glutathione metabolism: 7, 14
- Heme synthesis: 7, 5
- Glyoxylate and dicarboxylate metabolism: 7, 11
- Sphingolipid metabolism: 6, 3
- Nucleotide sugar metabolism: 6, 12
- Sulfur metabolism: 6, 16
- Galactose metabolism: 6, 9
- Ascorbate and aldarate metabolism: 5, 5
- Biotin metabolism: 5, 6
- O-glycan degradation: 5, 2
- Selenoamino acid metabolism: 5, 6
- Aminobenzoate degradation: 4, 4
- Nucleotide salvage pathway: 4, 7
- N-glycan degradation: 4, 2
- Phenylpropanoid biosynthesis: 4, 2
- Cholesterol metabolism: 4, 5
- Nitrogen metabolism: 4, 8
- Squalene and cholesterol synthesis: 4, 8
- Histidine metabolism: 4, 8
- Vitamin A metabolism: 4, 12
- Methane metabolism: 3, 3
- ROS detoxification: 3, 6
- Unassigned: 3, 5
- Chlorocyclohexane and chlorobenzene degradation: 2, 1
- Plant polysaccharide degradation: 2, 3
- Steroid metabolism: 2, 2
- Tropane, piperidine and pyridine alkaloid biosynthesis: 2, 2
- Tetrahydrobiopterin metabolism: 2, 3
- Atrazine degradation: 2, 6
- Benzoate degradation: 2, 3
- Others: 2, 3
- Polyketide sugar unit biosynthesis: 2, 2
- Bile acid metabolism: 2, 5
- Geraniol degradation: 2, 4
- tRNA Charging: 2, 3
- Xylene degradation: 2, 1
- Bile acid synthesis: 2, 12
- Biosynthesis of siderophore group nonribosomal peptides: 2, 4
- Lipopolysaccharide biosynthesis: 2, 4
- Taurine and hypotaurine metabolism: 2, 7
- Histone phosphorylation: 2, 4
- Limonene and pinene degradation: 2, 2
- D-Arginine and D-ornithine metabolism: 2, 1
- Polycyclic aromatic hydrocarbon degradation: 1, 1
- Indole alkaloid biosynthesis: 1, 1
- Zeatin biosynthesis: 1, 2
- C5-branched dibasic acid metabolism: 1, 1
- Toluene degradation: 1, 1
- Nicotine degradation: 1, 1
- Inorganic ion metabolism: 1, 2
- Primary amine metabolism: 1, 1
- Naphthalene degradation: 1, 2
- Chloroalkane and chloroalkene degradation: 1, 1
- Oxalate metabolism: 1, 1
- Cyanoamino acid metabolism: 1, 2
- Oxidative phosphorylation: 1, 2
- Lipoate metabolism: 1, 1
- Isoquinoline alkaloid biosynthesis: 1, 2
- Carbon fixation in photosynthetic organisms: 1, 3